Metabolic pathways - Synechocystis sp. PCC 6803 GT-S (part 7 of 7)
KEGG pathway syy01100
Organism: Synechocystis sp. PCC 6803 GT-S (Prokaryotes > Bacteria > Cyanobacteriota > Synechocystis)
Genes are placed on KEGG's reference pathway by orthology. The organism may not use every step.

[Further reactions]
1,2-Diacyl-sn-glycerol <=> Phosphatidate. ATP + 1,2-Diacyl-sn-glycerol <=> ADP + Phosphatidate (R02240, EC 2.7.1.107). Catalysed by diacylglycerol kinase (ATP): dgkA (SYNGTS_2315).
1,2-Diacyl-sn-glycerol <=> 3-D-Glucosyl-1,2-diacylglycerol. UDP-glucose + 1,2-Diacyl-sn-glycerol <=> UDP + 3-D-Glucosyl-1,2-diacylglycerol (R02689, EC 2.4.1.336). Catalysed by 1,2-diacylglycerol 3-beta-glucosyltransferase: mgdA (SYNGTS_1679).
3-D-Glucosyl-1,2-diacylglycerol <=> 1,2-Diacyl-3-beta-D-galactosyl-sn-glycerol (R11080, EC 5.1.3.34). Catalysed by monoglucosyldiacylglycerol epimerase: sll1376 (SYNGTS_1681).
N-Acetyl-D-glucosamine 6-phosphate <=> N-Acetylmuramic acid 6-phosphate. (R)-Lactate + N-Acetyl-D-glucosamine 6-phosphate <=> N-Acetylmuramic acid 6-phosphate + H2O (R08555, EC 4.2.1.126). Catalysed by N-acetylmuramic acid 6-phosphate etherase: murQ (SYNGTS_1051).
CDP-diacylglycerol <=> Phosphatidylglycerophosphate. CDP-diacylglycerol + sn-Glycerol 3-phosphate <=> CMP + Phosphatidylglycerophosphate (R01801, EC 2.7.8.5). Catalysed by CDP-diacylglycerol---glycerol-3-phosphate 3-phosphatidyltransferase: pgsA (SYNGTS_1894).
Phosphatidylglycerophosphate <=> Phosphatidylglycerol. Phosphatidylglycerophosphate + H2O <=> Phosphatidylglycerol + Orthophosphate (R02029, EC 3.1.3.27). Catalysed by phosphatidylglycerophosphatase: slr0362 (SYNGTS_2120).
D-Glucose 6-phosphate <=> D-Glucose. ATP + D-Glucose <=> ADP + D-Glucose 6-phosphate (R00299, EC 2.7.1.2). Catalysed by glucokinase: glk; glucokinase: xylR.
D-Glucose 6-phosphate <=> D-Fructose 6-phosphate (R00771, EC 5.3.1.9). Catalysed by glucose-6-phosphate isomerase: pgi.
Glutathione <=> Cys-Gly. Glutathione + H2O <=> Cys-Gly + L-Glutamate (R00494, EC 3.4.19.13). Catalysed by gamma-glutamyltranspeptidase / glutathione hydrolase: ggt (SYNGTS_1695).
Cys-Gly <=> Glycine + L-Cysteine. Cys-Gly + H2O <=> L-Cysteine + Glycine (R00899, EC 3.4.11.1, 3.4.11.2). Catalysed by leucyl aminopeptidase: lap (SYNGTS_1463); aminopeptidase N: ape2 (SYNGTS_2928).
Glutathione <=> (5-L-Glutamyl)-L-amino acid. Glutathione + L-Amino acid <=> Cys-Gly + (5-L-Glutamyl)-L-amino acid (R01262, EC 2.3.2.2). Catalysed by gamma-glutamyltranspeptidase / glutathione hydrolase: ggt.
Glutathione <=> R-S-Glutathione. RX + Glutathione <=> Halide + R-S-Glutathione (R03522, EC 2.5.1.18). Catalysed by glutathione S-transferase: sll1147 (SYNGTS_1273), sll1902 (SYNGTS_1316), gst (SYNGTS_2310), gst1 (SYNGTS_3077).
R-S-Glutathione <=> R-S-Cysteinylglycine. R-S-Glutathione + H2O <=> R-S-Cysteinylglycine + L-Glutamate (R03916, EC 2.3.2.2). Catalysed by gamma-glutamyltranspeptidase / glutathione hydrolase: ggt.
R-S-Cysteinylglycine <=> S-Substituted L-cysteine. R-S-Cysteinylglycine + H2O <=> S-Substituted L-cysteine + Glycine (R04951, EC 3.4.11.1, 3.4.11.2). Catalysed by leucyl aminopeptidase: lap; aminopeptidase N: ape2.
4-Hydroxy-2-oxoglutarate <=> Glyoxylate. 4-Hydroxy-2-oxoglutarate <=> Pyruvate + Glyoxylate (R00470, EC 4.1.3.42). Catalysed by 2-dehydro-3-deoxyphosphogluconate aldolase / (4S)-4-hydroxy-2-oxoglutarate aldolase: eda.
L-Asparagine <=> L-Aspartate. L-Asparagine + H2O <=> L-Aspartate + Ammonia (R00485, EC 3.5.1.1). Catalysed by L-asparaginase: sll0585 (SYNGTS_2662); L-asparaginase / beta-aspartyl-peptidase: sll0422 (SYNGTS_1909).
Nitrile <=> Ammonia. Nitrile + 2 H2O <=> Carboxylate + Ammonia (R00540, EC 3.5.5.1). Catalysed by nitrilase: merR.
ITP <=> IMP. ITP + H2O <=> IMP + Diphosphate (R00720, EC 3.6.1.66). Catalysed by XTP/dITP diphosphohydrolase: slr0402.
ITP <=> IDP. ATP + IDP <=> ADP + ITP (R00722, EC 2.7.4.6). Catalysed by nucleoside-diphosphate kinase: ndkR.
Ethanol <=> Acetaldehyde. Ethanol + NADP+ <=> Acetaldehyde + NADPH + H+ (R00746, EC 1.1.1.2). Catalysed by alcohol dehydrogenase (NADP+): slr0942; alcohol/geraniol dehydrogenase (NADP+): slr1192 (SYNGTS_3134).
Ethanol <=> Acetaldehyde. Ethanol + NAD+ <=> Acetaldehyde + NADH + H+ (R00754, EC 1.1.1.1). Catalysed by S-(hydroxymethyl)glutathione dehydrogenase / alcohol dehydrogenase: sll0990.
Sucrose 6'-phosphate <=> UDP-glucose. UDP-glucose + D-Fructose 6-phosphate <=> UDP + Sucrose 6'-phosphate (R00766, EC 2.4.1.14). Catalysed by sucrose-phosphate synthase: sps (SYNGTS_2819).
Dolichyl phosphate D-mannose <=> GDP-mannose + Dolichyl phosphate. GDP-mannose + Dolichyl phosphate <=> GDP + Dolichyl phosphate D-mannose (R01009, EC 2.4.1.83). Catalysed by dolichol-phosphate mannosyltransferase: sll1004 (SYNGTS_0468), dpm1 (SYNGTS_1856).
ADP-ribose <=> D-Ribose 5-phosphate. ADP-ribose + H2O <=> AMP + D-Ribose 5-phosphate (R01054, EC 3.6.1.13, 3.6.1.-). Catalysed by ADP-ribose diphosphatase: sll1054 (SYNGTS_0070), slr2078 (SYNGTS_0839).
Acyl-[acyl-carrier protein] <=> trans-2,3-Dehydroacyl-[acyl-carrier protein]. Acyl-[acyl-carrier protein] + NADP+ <=> trans-2,3-Dehydroacyl-[acyl-carrier protein] + NADPH + H+ (R01404, EC 1.3.1.10). Catalysed by enoyl-[acyl-carrier protein] reductase I: envM.
5-Methylcytosine <=> Thymine. 5-Methylcytosine + H2O <=> Thymine + Ammonia (R01411, EC 3.5.4.1). Catalysed by cytosine/creatinine deaminase: codA.
Cob(I)alamin <=> Cobamide coenzyme. ATP + Cob(I)alamin <=> Triphosphate + Cobamide coenzyme (R01492, EC 2.5.1.17). Catalysed by cob(I)alamin adenosyltransferase: cobO.
Deoxycytidine <=> dCMP. dCMP + H2O <=> Deoxycytidine + Orthophosphate (R01664, EC 3.1.3.5). Catalysed by 5'/3'-nucleotidase: surE; 5'-nucleotidase / UDP-sugar diphosphatase: slr0306.
Pyridoxal <=> Pyridoxine. Pyridoxine + NADP+ <=> Pyridoxal + NADPH + H+ (R01708, EC 1.1.1.65). Catalysed by pyridoxine 4-dehydrogenase: slr1503 (SYNGTS_1429).
Pyridoxal <=> Pyridoxamine. Pyridoxamine + H2O + Oxygen <=> Pyridoxal + Ammonia + Hydrogen peroxide (R01710, EC 1.4.3.5). Catalysed by pyridoxamine 5'-phosphate oxidase: pdxH.
Pyridoxal <=> Pyridoxine. Pyridoxine + Oxygen <=> Pyridoxal + Hydrogen peroxide (R01711, EC 1.4.3.5). Catalysed by pyridoxamine 5'-phosphate oxidase: pdxH.
(R)-S-Lactoylglutathione <=> (R)-Lactate. (R)-S-Lactoylglutathione + H2O <=> Glutathione + (R)-Lactate (R01736, EC 3.1.2.6). Catalysed by hydroxyacylglutathione hydrolase: HAGH1 (SYNGTS_0374).
Imidazole-4-acetaldehyde <=> Imidazole-4-acetate. Imidazole-4-acetaldehyde + NAD+ + H2O <=> Imidazole-4-acetate + NADH + H+ (R04065, EC 1.2.1.3). Catalysed by aldehyde dehydrogenase (NAD+): slr0091.
Nicotinamide-beta-riboside <=> Nicotinamide D-ribonucleotide. Nicotinamide D-ribonucleotide + H2O <=> Nicotinamide-beta-riboside + Orthophosphate (R02323, EC 3.1.3.5). Catalysed by 5'/3'-nucleotidase: surE; 5'-nucleotidase / UDP-sugar diphosphatase: slr0306.
Nicotinamide D-ribonucleotide <=> NAD+. ATP + Nicotinamide D-ribonucleotide <=> Diphosphate + NAD+ (R00137, EC 2.7.7.1, 2.7.7.18). Catalysed by nicotinate-nucleotide adenylyltransferase: nadD; bifunctional NMN adenylyltransferase/nudix hydrolase: slr0787.
Nicotinamide D-ribonucleotide <=> Nicotinamide. Nicotinamide D-ribonucleotide + Diphosphate <=> Nicotinamide + 5-Phospho-alpha-D-ribose 1-diphosphate (R01271, EC 2.4.2.12). Catalysed by nicotinamide phosphoribosyltransferase: slr0788 (SYNGTS_2731).
Bilirubin <=> Biliverdin. Bilirubin + NAD+ <=> Biliverdin + NADH + H+ (R02391, EC 1.3.1.24). Catalysed by biliverdin reductase: bvdR (SYNGTS_0221).
Bilirubin <=> Biliverdin. Bilirubin + NADP+ <=> Biliverdin + NADPH + H+ (R02393, EC 1.3.1.24). Catalysed by biliverdin reductase: bvdR.
Deoxyuridine <=> dUMP. dUMP + H2O <=> Deoxyuridine + Orthophosphate (R02102, EC 3.1.3.5). Catalysed by 5'/3'-nucleotidase: surE; 5'-nucleotidase / UDP-sugar diphosphatase: slr0306.
(R)-S-Lactoylglutathione <=> Methylglyoxal. (R)-S-Lactoylglutathione <=> Glutathione + Methylglyoxal (R02530, EC 4.4.1.5). Catalysed by lactoylglutathione lyase: slr0381 (SYNGTS_2137).
beta-D-Fructose 6-phosphate <=> alpha-D-Glucose 6-phosphate. alpha-D-Glucose 6-phosphate <=> beta-D-Fructose 6-phosphate (R02740, EC 5.3.1.9). Catalysed by glucose-6-phosphate isomerase: pgi.
2-Deoxy-D-ribose 5-phosphate <=> D-Glyceraldehyde 3-phosphate. 2-Deoxy-D-ribose 5-phosphate <=> D-Glyceraldehyde 3-phosphate + Acetaldehyde (R01066, EC 4.1.2.4). Catalysed by deoxyribose-phosphate aldolase: deoC (SYNGTS_1087).
3-Oxoacyl-[acyl-carrier protein] <=> (3R)-3-Hydroxyacyl-[acyl-carrier protein]. (3R)-3-Hydroxyacyl-[acyl-carrier protein] + NADP+ <=> 3-Oxoacyl-[acyl-carrier protein] + NADPH + H+ (R02767, EC 1.1.1.100). Catalysed by 3-oxoacyl-[acyl-carrier protein] reductase: fabG.
(3R)-3-Hydroxyacyl-[acyl-carrier protein] <=> trans-2,3-Dehydroacyl-[acyl-carrier protein]. (3R)-3-Hydroxyacyl-[acyl-carrier protein] <=> trans-2,3-Dehydroacyl-[acyl-carrier protein] + H2O (R10208, EC 4.2.1.59). Catalysed by 3-hydroxyacyl-[acyl-carrier-protein] dehydratase: fabZ.
UDP-N-acetylmuramoyl-L-alanine <=> UDP-N-acetylmuramoyl-L-alanyl-D-glutamate. ATP + UDP-N-acetylmuramoyl-L-alanine + D-Glutamate <=> ADP + Orthophosphate + UDP-N-acetylmuramoyl-L-alanyl-D-glutamate (R02783, EC 6.3.2.9). Catalysed by UDP-N-acetylmuramoylalanine--D-glutamate ligase: murD (SYNGTS_1137).
UDP-N-acetylmuramoyl-L-alanyl-gamma-D-glutamyl-L-lysine <=> UDPMurNAc(oyl-L-Ala-D-gamma-Glu-L-Lys-D-Ala-D-Ala). ATP + UDP-N-acetylmuramoyl-L-alanyl-gamma-D-glutamyl-L-lysine + D-Alanyl-D-alanine <=> ADP + Orthophosphate + UDPMurNAc(oyl-L-Ala-D-gamma-Glu-L-Lys-D-Ala-D-Ala) (R04573, EC 6.3.2.10). Catalysed by UDP-N-acetylmuramoyl-tripeptide--D-alanyl-D-alanine ligase: murF.
UDPMurNAc(oyl-L-Ala-D-gamma-Glu-L-Lys-D-Ala-D-Ala) <=> MurAc(oyl-L-Ala-D-gamma-Glu-L-Lys-D-Ala-D-Ala)-diphospho-undecaprenol. UDPMurNAc(oyl-L-Ala-D-gamma-Glu-L-Lys-D-Ala-D-Ala) + di-trans,poly-cis-Undecaprenyl phosphate <=> UMP + MurAc(oyl-L-Ala-D-gamma-Glu-L-Lys-D-Ala-D-Ala)-diphospho-undecaprenol (R05629, EC 2.7.8.13). Catalysed by phospho-N-acetylmuramoyl-pentapeptide-transferase: mraY.
MurAc(oyl-L-Ala-D-gamma-Glu-L-Lys-D-Ala-D-Ala)-diphospho-undecaprenol <=> Undecaprenyl-diphospho-N-acetylmuramoyl-(N-acetylglucosamine)-L-alanyl-gamma-D-glutamyl-L-lysyl-D-alanyl-D-alanine. MurAc(oyl-L-Ala-D-gamma-Glu-L-Lys-D-Ala-D-Ala)-diphospho-undecaprenol + UDP-N-acetyl-alpha-D-glucosamine <=> Undecaprenyl-diphospho-N-acetylmuramoyl-(N-acetylglucosamine)-L-alanyl-gamma-D-glutamyl-L-lysyl-D-alanyl-D-alanine + UDP (R05662, EC 2.4.1.227). Catalysed by UDP-N-acetylglucosamine--N-acetylmuramyl-(pentapeptide) pyrophosphoryl-undecaprenol N-acetylglucosamine transferase: murG.
Undecaprenyl-diphospho-N-acetylmuramoyl-(N-acetylglucosamine)-L-alanyl-gamma-D-glutamyl-L-lysyl-D-alanyl-D-alanine <=> Undecaprenyl-diphospho-N-acetylmuramoyl-(N-acetylglucosamine)-L-alanyl-D-isoglutaminyl-L-lysyl-D-alanyl-D-alanine. ATP + Undecaprenyl-diphospho-N-acetylmuramoyl-(N-acetylglucosamine)-L-alanyl-gamma-D-glutamyl-L-lysyl-D-alanyl-D-alanine + Ammonia <=> ADP + Orthophosphate + Undecaprenyl-diphospho-N-acetylmuramoyl-(N-acetylglucosamine)-L-alanyl-D-isoglutaminyl-L-lysyl-D-alanyl-D-alanine (R05030, EC 6.3.5.13). Catalysed by lipid II isoglutaminyl synthase (glutamine-hydrolysing): slr1742 (SYNGTS_1206); lipid II isoglutaminyl synthase (glutamine-hydrolysing): slr0938 (SYNGTS_1823).
XTP <=> Xanthosine 5'-phosphate. XTP + H2O <=> Xanthosine 5'-phosphate + Diphosphate (R02720, EC 3.6.1.66). Catalysed by XTP/dITP diphosphohydrolase: slr0402.
Pantetheine <=> Pantetheine 4'-phosphate. ATP + Pantetheine <=> ADP + Pantetheine 4'-phosphate (R02971, EC 2.7.1.33). Catalysed by type III pantothenate kinase: slr0812.
N-Formyl-L-aspartate <=> L-Aspartate. N-Formyl-L-aspartate + H2O <=> Formate + L-Aspartate (R00526, EC 3.5.1.15). Catalysed by aspartoacylase: aspA.
UDP-N-acetylmuramoyl-L-alanine <=> UDP-N-acetylmuramate. ATP + UDP-N-acetylmuramate + L-Alanine <=> ADP + Orthophosphate + UDP-N-acetylmuramoyl-L-alanine (R03193, EC 6.3.2.8). Catalysed by UDP-N-acetylmuramate--alanine ligase: murC (SYNGTS_2930).
4-Trimethylammoniobutanal <=> 4-Trimethylammoniobutanoate. 4-Trimethylammoniobutanal + NAD+ + H2O <=> 4-Trimethylammoniobutanoate + NADH + H+ (R03283, EC 1.2.1.3). Catalysed by aldehyde dehydrogenase (NAD+): slr0091.
2-Carboxy-2,5-dihydro-5-oxofuran-2-acetate <=> 2-Oxo-2,3-dihydrofuran-5-acetate. 2-Carboxy-2,5-dihydro-5-oxofuran-2-acetate <=> 2-Oxo-2,3-dihydrofuran-5-acetate + CO2 (R03470, EC 4.1.1.44). Catalysed by 4-carboxymuconolactone decarboxylase: slr1853 (SYNGTS_1074).
3'-AMP <=> Adenosine. 3'-AMP + H2O <=> Adenosine + Orthophosphate (R01562, EC 3.1.3.6). Catalysed by 5'/3'-nucleotidase: surE.
3'-UMP <=> Uridine. 3'-UMP + H2O <=> Uridine + Orthophosphate (R01877, EC 3.1.3.6). Catalysed by 5'/3'-nucleotidase: surE.
Cyanate <=> Carbamate. Cyanate + H+ + HCO3- <=> CO2 + Carbamate (R03546, EC 4.2.1.104). Catalysed by cyanate lyase: cynS (SYNGTS_2486).
Carbamate <=> Carbamoyl phosphate. ATP + Carbamate <=> ADP + Carbamoyl phosphate (R01395, EC 2.7.2.2, 6.3.5.5). Catalysed by carbamate kinase: arcC; carbamoyl-phosphate synthase large subunit: slr1616, carB; carbamoyl-phosphate synthase small subunit: carA.
D-Allose 6-phosphate <=> D-Allulose 6-phosphate (R09030, EC 5.3.1.6). Catalysed by ribose 5-phosphate isomerase B: rpiB.
L-Selenocysteine <=> L-Alanine + Hydrogen selenide. L-Selenocysteine + Reduced acceptor <=> Hydrogen selenide + L-Alanine + Acceptor (R03599, EC 4.4.1.16). Catalysed by cysteine desulfurase / selenocysteine lyase: nifS (SYNGTS_2583).
Glutaminyl-tRNA <=> L-Glutamyl-tRNA(Gln). Glutaminyl-tRNA + L-Glutamate + Orthophosphate + ADP <=> L-Glutamyl-tRNA(Gln) + L-Glutamine + ATP + H2O (R03905, EC 6.3.5.7). Catalysed by aspartyl-tRNA(Asn)/glutamyl-tRNA(Gln) amidotransferase subunit A: gatA (SYNGTS_1024); aspartyl-tRNA(Asn)/glutamyl-tRNA(Gln) amidotransferase subunit B: pet112 (SYNGTS_1734); aspartyl-tRNA(Asn)/glutamyl-tRNA(Gln) amidotransferase subunit C: slr0033 (SYNGTS_2830).
3'-CMP <=> Cytidine. 3'-CMP + H2O <=> Cytidine + Orthophosphate (R02370, EC 3.1.3.6). Catalysed by 5'/3'-nucleotidase: surE.
5-Hydroxyindoleacetaldehyde <=> 5-Hydroxyindoleacetate. 5-Hydroxyindoleacetaldehyde + NAD+ + H2O <=> 5-Hydroxyindoleacetate + H+ + NADH (R04903, EC 1.2.1.3). Catalysed by aldehyde dehydrogenase (NAD+): slr0091.
Selenohomocysteine <=> L-Selenomethionine. Selenohomocysteine + 5-Methyltetrahydropteroyltri-L-glutamate <=> L-Selenomethionine + Tetrahydropteroyltri-L-glutamate (R09365, EC 2.1.1.13). Catalysed by 5-methyltetrahydrofolate--homocysteine methyltransferase: metH.
L-Selenomethionine <=> Selenomethionyl-tRNA(Met). ATP + L-Selenomethionine + tRNA(Met) <=> AMP + Diphosphate + Selenomethionyl-tRNA(Met) (R04773, EC 6.1.1.10). Catalysed by methionyl-tRNA synthetase: metS (SYNGTS_2408).
Guanosine 3'-phosphate <=> Guanosine. Guanosine 3'-phosphate + H2O <=> Guanosine + Orthophosphate (R02148, EC 3.1.3.6). Catalysed by 5'/3'-nucleotidase: surE.
trans-3-Chloroacrylic acid <=> trans-3-Chloroallyl aldehyde. trans-3-Chloroallyl aldehyde + H2O <=> trans-3-Chloroacrylic acid + 2 H+ (R05237, EC 1.2.1.3). Catalysed by aldehyde dehydrogenase (NAD+): slr0091.
trans-3-Chloroallyl aldehyde <=> trans-3-Chloro-2-propene-1-ol. trans-3-Chloro-2-propene-1-ol + NAD+ <=> trans-3-Chloroallyl aldehyde + NADH + H+ (R05233, EC 1.1.1.1). Catalysed by S-(hydroxymethyl)glutathione dehydrogenase / alcohol dehydrogenase: sll0990.
cis-3-Chloroacrylic acid <=> cis-3-Chloroallyl aldehyde. cis-3-Chloroallyl aldehyde + H2O <=> cis-3-Chloroacrylic acid + 2 H+ (R05238, EC 1.2.1.3). Catalysed by aldehyde dehydrogenase (NAD+): slr0091.
cis-3-Chloroallyl aldehyde <=> cis-3-Chloro-2-propene-1-ol. cis-3-Chloro-2-propene-1-ol + NAD+ <=> cis-3-Chloroallyl aldehyde + NADH + H+ (R05234, EC 1.1.1.1). Catalysed by S-(hydroxymethyl)glutathione dehydrogenase / alcohol dehydrogenase: sll0990.
Chloroacetic acid <=> Chloroacetaldehyde. Chloroacetaldehyde + NAD+ + H2O <=> Chloroacetic acid + NADH + H+ (R05286, EC 1.2.1.3). Catalysed by aldehyde dehydrogenase (NAD+): slr0091.
cis-2-Chloro-4-carboxymethylenebut-2-en-1,4-olide <=> 2-Chloromaleylacetate. cis-2-Chloro-4-carboxymethylenebut-2-en-1,4-olide + H2O <=> 2-Chloromaleylacetate (R05511, EC 3.1.1.45). Catalysed by carboxymethylenebutenolidase: clcD.
Cobalt-precorrin 3 <=> Cobalt-precorrin 4. Cobalt-precorrin 3 + S-Adenosyl-L-methionine <=> Cobalt-precorrin 4 + S-Adenosyl-L-homocysteine (R05809, EC 2.1.1.131). Catalysed by cobalt-precorrin 5A hydrolase / cobalt-factor III methyltransferase / precorrin-3B C17-methyltransferase: cbiH.
(6Z,9Z,12Z)-Octadecatrienoic acid <=> Linoleate. Linoleate + 2 Reduced ferredoxin + Oxygen + 2 H+ <=> (6Z,9Z,12Z)-Octadecatrienoic acid + 2 Oxidized ferredoxin + 2 H2O (R07063, EC 1.14.19.46). Catalysed by sn-1 linoleoyl-lipid 6-desaturase: desD (SYNGTS_1931).
(R)-Lipoate <=> Lipoyl-AMP. ATP + (R)-Lipoate <=> Diphosphate + Lipoyl-AMP (R07770, EC 6.3.1.20). Catalysed by lipoate---protein ligase: sll0809.
4-Fluoromuconolactone <=> 2-Maleylacetate. 4-Fluoromuconolactone + H2O <=> 2-Maleylacetate + Hydrofluoric acid (R08121, EC 3.1.1.45). Catalysed by carboxymethylenebutenolidase: clcD.
Chlorophyll b <=> Chlorophyllide b. Chlorophyllide b + Phytyl diphosphate <=> Chlorophyll b + Diphosphate (R09067, EC 2.5.1.62). Catalysed by chlorophyll/bacteriochlorophyll a synthase: chlG.
Linamarin <=> Acetone cyanohydrin. Linamarin + H2O <=> Acetone cyanohydrin + beta-D-Glucose (R10040, EC 3.2.1.21). Catalysed by beta-glucosidase: bgl.
(S)-2-Aminobutanoate <=> 2-Oxobutanoate. (S)-2-Aminobutanoate + 2-Oxoglutarate <=> 2-Oxobutanoate + L-Glutamate (R10991, EC 2.6.1.42). Catalysed by branched-chain amino acid aminotransferase: ilvE.
gamma-L-Glutamyl-L-2-aminobutyrate <=> Ophthalmate. ATP + gamma-L-Glutamyl-L-2-aminobutyrate + Glycine <=> ADP + Orthophosphate + Ophthalmate (R10994, EC 6.3.2.3). Catalysed by glutathione synthase: gshB.
(R)-Lipoate <=> Enzyme N6-(lipoyl)lysine. ATP + (R)-Lipoate + [Lipoyl-carrier protein]-L-lysine <=> Protein N6-(lipoyl)lysine + AMP + Diphosphate (R11143, EC 6.3.1.20). Catalysed by lipoate---protein ligase: sll0809.
Acyl-[acyl-carrier protein] <=> Acyl phosphate. Acyl-[acyl-carrier protein] + Orthophosphate <=> Acyl phosphate + Acyl-carrier protein (R12240, EC 2.3.1.274). Catalysed by phosphate acyltransferase: plsX (SYNGTS_1441).
(R)-Lipoate <=> Lipoylprotein. ATP + (R)-Lipoate + Glycine cleavage system H <=> Lipoylprotein + AMP + Diphosphate (R12433, EC 6.3.1.20). Catalysed by lipoate---protein ligase: sll0809.
Dihydrolipoate <=> Dihydrolipoyl-AMP. ATP + Dihydrolipoate <=> Dihydrolipoyl-AMP + Diphosphate (R12434). Catalysed by lipoate---protein ligase: sll0809.
Daidzin <=> Daidzein. Daidzin + H2O <=> Daidzein + beta-D-Glucose (R13051, EC 3.2.1.21). Catalysed by beta-glucosidase: bgl.
Acyl-[acyl-carrier protein] + Malonyl-[acyl-carrier protein] <=> 3-Oxoacyl-[acyl-carrier protein] + CO2 + Acyl-carrier protein (R02768, EC 2.3.1.179). Catalysed by 3-oxoacyl-[acyl-carrier-protein] synthase II: fabF.
Magnesium protoporphyrin monomethyl ester + S-Adenosyl-L-methionine + H2O <=> 13(1)-Hydroxy-magnesium-protoporphyrin IX 13-monomethyl ester + 5'-Deoxyadenosine + L-Methionine (R06268, EC 1.21.98.3). Catalysed by anaerobic magnesium-protoporphyrin IX monomethyl ester cyclase: chlE (SYNGTS_2494).
13(1)-Hydroxy-magnesium-protoporphyrin IX 13-monomethyl ester + S-Adenosyl-L-methionine <=> 13(1)-Oxo-magnesium-protoporphyrin IX 13-monomethyl ester + 5'-Deoxyadenosine + L-Methionine (R06269, EC 1.21.98.3). Catalysed by anaerobic magnesium-protoporphyrin IX monomethyl ester cyclase: chlE.
13(1)-Oxo-magnesium-protoporphyrin IX 13-monomethyl ester + S-Adenosyl-L-methionine <=> Divinylprotochlorophyllide + 5'-Deoxyadenosine + L-Methionine (R06270, EC 1.21.98.3). Catalysed by anaerobic magnesium-protoporphyrin IX monomethyl ester cyclase: chlE.

[Other genes on the map]
apcA (SYNGTS_1298): allophycocyanin a chain [K02092]
apcB (SYNGTS_1299): allophycocyanin b chain [K02093]
apcC (SYNGTS_1300): phycobilisome LC linker polypeptide [K02094]
apcD (SYNGTS_0310): allophycocyanin-B [K02095]
apcE (SYNGTS_2079): phycobilisome LCM core-membrane linker polypeptide ApcE [K02096]
apcF (SYNGTS_2954): phycobilisome core component [K02097]
atpI (SYNGTS_0164): F-type H+-transporting ATPase subunit a [K02108]
atpF (SYNGTS_0161): F-type H+-transporting ATPase subunit b [K02109]
atpG (SYNGTS_0162): F-type H+-transporting ATPase subunit b [K02109]
atpH (SYNGTS_0163): F-type H+-transporting ATPase subunit c [K02110]
atpA (SYNGTS_0159): F-type H+/Na+-transporting ATPase subunit alpha [K02111; EC 7.1.2.2, 7.2.2.1]
atpB (SYNGTS_1512): F-type H+/Na+-transporting ATPase subunit beta [K02112; EC 7.1.2.2, 7.2.2.1]
atpD (SYNGTS_0160): F-type H+-transporting ATPase subunit delta [K02113]
atpE (SYNGTS_1513): F-type H+-transporting ATPase subunit epsilon [K02114]
atpC (SYNGTS_0158): F-type H+-transporting ATPase subunit gamma [K02115]
ctaD (SYNGTS_0714): cytochrome c oxidase subunit I [K02274; EC 7.1.1.9]
ctaD (SYNGTS_1395): cytochrome c oxidase subunit I [K02274; EC 7.1.1.9]
ctaC (SYNGTS_0713): cytochrome c oxidase subunit II [K02275; EC 7.1.1.9]
ctaC (SYNGTS_1544): cytochrome c oxidase subunit II [K02275; EC 7.1.1.9]
ctaE (SYNGTS_0715): cytochrome c oxidase subunit III [K02276; EC 7.1.1.9]
ctaE (SYNGTS_1396): cytochrome c oxidase subunit III [K02276; EC 7.1.1.9]
cpcA (SYNGTS_0656): phycocyanin a subunit [K02284]
cpcB (SYNGTS_0657): phycocyanin b subunit [K02285]
cpcC (SYNGTS_0654): phycocyanin associated linker protein [K02286]
cpcC (SYNGTS_0655): phycocyanin associated linker protein [K02286]
cpcD (SYNGTS_0653): phycocyanin associated linker protein [K02287]
cpcE (SYNGTS_1107): phycocyanin alpha phycocyanobilin lyase CpcE [K02288; EC 4.4.1.32]
cpcF (SYNGTS_0076): phycocyanin alpha phycocyanobilin lyase CpcF [K02289; EC 4.4.1.32]
cpcG1 (SYNGTS_0543): phycobilisome rod-core linker polypeptide CpcG1 [K02290]
cpcG2 (SYNGTS_3028): phycobilisome rod-core linker polypeptide CpcG2 [K02290]
petA (SYNGTS_1053): apocytochrome f [K02634]
petB (SYNGTS_2184): cytochrome b6 [K02635]
petD (SYNGTS_2185): cytochrome b6-f complex subunit 4 [K02637]
petE (SYNGTS_2263): plastocyanin [K02638]
petF (SYNGTS_0854): ferredoxin [K02639]
petF (SYNGTS_1673): ferredoxin [K02639]
petF (SYNGTS_1979): ferredoxin [K02639]
petF (SYNGTS_2232): ferredoxin [K02639]
petG (SYNGTS_1661): cytochrome b6-f complex subunit 5 [K02640]
petH (SYNGTS_1885): ferredoxin--NADP+ reductase [K02641; EC 1.18.1.2]
petL (SYNGTS_1492): cytochrome b6-f complex subunit 6 [K02642]
petM (SYNGTS_2800): cytochrome b6-f complex subunit 7 [K02643]
psaD (SYNGTS_0111): photosystem I subunit II [K02692]
psaE (SYNGTS_1808): photosystem I subunit IV [K02693]
psaF (SYNGTS_1533): photosystem I subunit III [K02694]
psaI (SYNGTS_3068): photosystem I subunit VIII [K02696]
psaJ (SYNGTS_1532): photosystem I subunit IX [K02697]
psaK (SYNGTS_0143): photosystem I subunit X [K02698]
psaK (SYNGTS_2967): photosystem I subunit X [K02698]
psaL (SYNGTS_3067): photosystem I subunit XI [K02699]
psaM (SYNGTS_0429): photosystem I subunit XII [K02700]
psbB (SYNGTS_2495): photosystem II CP47 chlorophyll apoprotein [K02704]
psbC (SYNGTS_1223): photosystem II CP43 chlorophyll apoprotein [K02705]
psbE (SYNGTS_0517): photosystem II cytochrome b559 subunit alpha [K02707]
psbF (SYNGTS_0518): photosystem II cytochrome b559 subunit beta [K02708]
psbH (SYNGTS_1055): photosystem II PsbH protein [K02709]
psbI (SYNGTS_2122): photosystem II PsbI protein [K02710]
psbJ (SYNGTS_0520): photosystem II PsbJ protein [K02711]
psbK (SYNGTS_0499): photosystem II PsbK protein [K02712]
psbL (SYNGTS_0519): photosystem II PsbL protein [K02713]
psbM (SYNGTS_0132): photosystem II PsbM protein [K02714]
psbO (SYNGTS_1903): photosystem II oxygen-evolving enhancer protein 1 [K02716]
sll1418 (SYNGTS_1443): photosystem II oxygen-evolving enhancer protein 2 [K02717]
psbT (SYNGTS_2169): photosystem II PsbT protein [K02718]
psbU (SYNGTS_0271): photosystem II PsbU protein [K02719]
psbV (SYNGTS_1941): photosystem II cytochrome c550 [K02720]
psbX (SYNGTS_2348): photosystem II PsbX protein [K02722]
psbY (SYNGTS_1146): photosystem II PsbY protein [K02723]
psbZ (SYNGTS_0994): photosystem II PsbZ protein [K02724]
ftsI (SYNGTS_0568): penicillin-binding protein [K03587; EC 3.4.16.4]
petN (SYNGTS_0148): cytochrome b6-f complex subunit 8 [K03689]
ndh (SYNGTS_1211): NADH:quinone reductase (non-electrogenic) [K03885; EC 1.6.5.9]
ndb (SYNGTS_3018): NADH:quinone reductase (non-electrogenic) [K03885; EC 1.6.5.9]
ponA (SYNGTS_2244): penicillin-binding protein 1A [K05366; EC 2.4.99.28, 3.4.16.4]
dacB (SYNGTS_1530): D-alanyl-D-alanine carboxypeptidase [K07259; EC 3.4.16.4, 3.4.21.-]
sll1369 (SYNGTS_1687): serine-type D-Ala-D-Ala carboxypeptidase/endopeptidase (penicillin-binding protein 4) [K07259; EC 3.4.16.4, 3.4.21.-]
dacB (SYNGTS_2406): penicillin-binding protein 4 [K07259; EC 3.4.16.4, 3.4.21.-]
sll0034 (SYNGTS_2834): hypothetical protein [K07260; EC 3.4.17.14]
psbZ (SYNGTS_1888): photosystem II Psb27 protein [K08902]
psbW (SYNGTS_0040): photosystem II 13kDa protein [K08903]
slr1739 (SYNGTS_1203): photosystem II Psb28-2 protein [K08904]
petJ (SYNGTS_0780): cytochrome c6 [K08906]

[Modules complete in this genome]
Lysine biosynthesis, DAP aminotransferase pathway, aspartate => lysine (M00527)
Tocopherol/tocotorienol biosynthesis, homogentisate + phytyl/geranylgeranyl-PP => tocopherol/tocotorienol (M00112)
Valine/isoleucine biosynthesis, pyruvate => valine / 2-oxobutanoate => isoleucine (M00019)
Cysteine biosynthesis, serine => cysteine (M00021)
Tryptophan biosynthesis, chorismate => tryptophan (M00023)
C10-C20 isoprenoid biosynthesis, bacteria (M00364)
Ornithine biosynthesis, glutamate => ornithine (M00028)
De novo purine biosynthesis, PRPP + glutamine => IMP (M00048)
Adenine ribonucleotide biosynthesis, IMP => ADP,ATP (M00049)
Guanine ribonucleotide biosynthesis, IMP => GDP,GTP (M00050)
Pyrimidine ribonucleotide biosynthesis, UMP => UDP/UTP,CDP/CTP (M00052)
Deoxyribonucleotide biosynthesis, ADP/GDP/CDP/UDP => dATP/dGTP/dCTP/dUTP (M00053)
beta-Oxidation, acyl-CoA synthesis (M00086)
NAD(P)H:quinone oxidoreductase, chloroplasts and cyanobacteria (M00145)
Citrate cycle, first carbon oxidation, oxaloacetate => 2-oxoglutarate (M00010)
Glycolysis, core module involving three-carbon compounds (M00002)
Pentose phosphate pathway (Pentose phosphate cycle) (M00004)
PRPP biosynthesis, ribose-5P => PRPP (M00005)
Pentose phosphate pathway, oxidative phase, glucose-6P => ribulose-5P (M00006)
Glycolysis (Embden-Meyerhof pathway), glucose => pyruvate (M00001)
NAD biosynthesis, aspartate => quinolinate => NAD (M00115)
Pentose phosphate pathway, non-oxidative phase, fructose-6P => ribose-5P (M00007)
Proline biosynthesis, glutamate => proline (M00015)
Threonine biosynthesis, aspartate => homoserine => threonine (M00018)
Coenzyme A biosynthesis, pantothenate => CoA (M00120)
Heme biosynthesis, plants and bacteria, glutamate => heme (M00121)
C5 isoprenoid biosynthesis, non-mevalonate pathway (M00096)
Lycopene biosynthesis, geranylgeranyl-PP => lycopene (M00097)
Assimilatory sulfate reduction, sulfate => H2S (M00176)
Cytochrome c oxidase, prokaryotes (M00155)
UDP-Glc biosynthesis, Glc => UDP-Glc (M00549)
Glycine cleavage system (M00621)
Assimilatory nitrate reduction, nitrate => ammonia (M00531)
Isoleucine biosynthesis, threonine => 2-oxobutanoate => isoleucine (M00570)
F-type ATPase, prokaryotes and chloroplasts (M00157)
Cytochrome b6f complex (M00162)
Phosphate acetyltransferase-acetate kinase pathway, acetyl-CoA => acetate (M00579)
Leucine biosynthesis, 2-oxoisovalerate => 2-oxoisocaproate (M00432)
Fatty acid biosynthesis, initiation (M00082)
Fatty acid biosynthesis, elongation (M00083)
Photosystem II (M00161)
CAM (Crassulacean acid metabolism), dark (M00168)
Pyruvate oxidation, pyruvate => acetyl-CoA (M00307)
Photosystem I (M00163)
Reductive pentose phosphate cycle (Calvin cycle) (M00165)
Arginine biosynthesis, ornithine => arginine (M00844)
dTDP-L-Rha biosynthesis, Glc-1P => dTDP-L-Rha (M00793)
Glycogen biosynthesis, glucose-1P => glycogen/starch (M00854)
Lipoic acid biosynthesis, plants and bacteria, octanoyl-ACP => dihydrolipoyl-E2/H (M00881)
Proline degradation, proline => glutamate (M00970)
UDP-GlcNAc biosynthesis, prokaryotes, Fru-6P => UDP-GlcNAc (M00909)
Biotin biosynthesis, BioU pathway, pimeloyl-ACP/CoA => biotin (M00950)
UDP-MurNAc biosynthesis, Fru-6P => UDP-MurNAc (M00995)
GDP-L-Fuc biosynthesis, GDP-Man => GDP-L-Fuc (M01016)
GDP-DDmanHep biosynthesis, sedoheptulose-7P => GDP-DDmanHep (M01028)
PreQ1 biosynthesis, GTP => 7-Aminomethyl-7-deazaguanine (M00988)
Sulfoquinovosyldiacylglycerol (SQDG) biosynthesis, glucose-1P => SQDG (M01048)
Ornithine-ammonia cycle (M00978)
GDP-D-Rha4N biosynthesis, Fru-6P => GDP-D-Rha4N (M01006)
Zeaxanthin biosynthesis, lycopene => beta-carotene => zeaxanthin (M01045)
GDP-Man biosynthesis, Fru-6P => GDP-Man (M01000)

[Related pathways]
Glycolysis / Gluconeogenesis; Citrate cycle (TCA cycle); Pentose phosphate pathway; Pentose and glucuronate interconversions; Fructose and mannose metabolism; Galactose metabolism; Ascorbate and aldarate metabolism; Fatty acid biosynthesis; Fatty acid degradation; Steroid biosynthesis; Ubiquinone and other terpenoid-quinone biosynthesis; Oxidative phosphorylation; Photosynthesis; Photosynthesis - antenna proteins; Arginine biosynthesis; Purine metabolism; Pyrimidine metabolism; Alanine, aspartate and glutamate metabolism; Glycine, serine and threonine metabolism; Monobactam biosynthesis; Cysteine and methionine metabolism; Valine, leucine and isoleucine degradation; Valine, leucine and isoleucine biosynthesis; Lysine biosynthesis; Lysine degradation; Arginine and proline metabolism; Carbapenem biosynthesis; Histidine metabolism; Tyrosine metabolism; Phenylalanine metabolism; Chlorocyclohexane and chlorobenzene degradation; Fluorobenzoate degradation; Tryptophan metabolism; Phenylalanine, tyrosine and tryptophan biosynthesis; Novobiocin biosynthesis; Phenazine biosynthesis; beta-Alanine metabolism; Taurine and hypotaurine metabolism; Selenocompound metabolism; Cyanoamino acid metabolism; D-Amino acid metabolism; Glutathione metabolism; Starch and sucrose metabolism; Other glycan degradation; Other types of O-glycan biosynthesis; Mannose type O-glycan biosynthesis; Amino sugar and nucleotide sugar metabolism; Streptomycin biosynthesis; Polyketide sugar unit biosynthesis; Acarbose and validamycin biosynthesis; Lipopolysaccharide biosynthesis; Biosynthesis of various nucleotide sugars; O-Antigen repeat unit biosynthesis; Exopolysaccharide biosynthesis; Peptidoglycan biosynthesis; Teichoic acid biosynthesis; Glycerolipid metabolism; Inositol phosphate metabolism; Glycerophospholipid metabolism; Sulfoquinovose metabolism; Sphingolipid metabolism; Pyruvate metabolism; Toluene degradation; Chloroalkane and chloroalkene degradation; Naphthalene degradation; Aminobenzoate degradation; Glyoxylate and dicarboxylate metabolism; Propanoate metabolism; Styrene degradation; Butanoate metabolism; C5-Branched dibasic acid metabolism; One carbon pool by folate; Methane metabolism; Carbon fixation by Calvin cycle; Other carbon fixation pathways; Thiamine metabolism; Riboflavin metabolism; Vitamin B6 metabolism; Nicotinate and nicotinamide metabolism; Pantothenate and CoA biosynthesis; Biotin metabolism; Lipoic acid metabolism; Folate biosynthesis; Porphyrin metabolism; Terpenoid backbone biosynthesis; Carotenoid biosynthesis; Pinene, camphor and geraniol degradation; Sesquiterpenoid and triterpenoid biosynthesis; Nitrogen metabolism; Sulfur metabolism; Degradation of flavonoids; Biosynthesis of various plant secondary metabolites
